Peptide metabolism in an organism or community that the file does not name
Subsystem of MegaModel for ASV00053 from 10 GCFs (ModelSEED/ProjectNotebooks), a genome-scale metabolic model of an organism or community that the file does not name. It holds 15 reactions and 3 genes.
The model file names no subsystems; reactions are grouped by the subsystem or pathway that their identifiers have in BiGG, VMH, KEGG or MetaCyc, so a group may be only a fragment of its pathway.

- L-alanyl-L-aspartate + H2O <-> L-alanine + L-aspartate in the cytosol. Hydrolysis of L-alanyl-L-aspartate (EC 3.4.11.23), encoded by WP_013903404.1 or SPAF_RS04395 or SPAF_RS08380.
- L-alanyl-L-glutamine + H2O <-> L-alanine + L-glutamine in the cytosol. Hydrolysis of L-alanyl-L-glutamine (EC 3.4.11.23), encoded by WP_013903404.1 or SPAF_RS04395 or SPAF_RS08380.
- L-alanyl-L-glutamate + H2O <-> L-alanine + L-glutamate in the cytosol. Hydrolysis of L-alanyl-L-glutamate (EC 3.4.11.23), encoded by WP_013903404.1 or SPAF_RS04395 or SPAF_RS08380.
- L-alanylglycine + H2O <-> Glycine + L-alanine in the cytosol. Hydrolysis of L-alanylglycine (EC 3.4.11.23), encoded by SPAF_RS04395 or WP_013903404.1 or SPAF_RS08380.
- L-alanyl-L-histidine + H2O <-> L-histidine + L-alanine in the cytosol. Hydrolysis of L-alanyl-L-histidine (EC 3.4.11.23), encoded by WP_013903404.1 or SPAF_RS04395 or SPAF_RS08380.
- L-alanyl-L-leucine + H2O <-> L-leucine + L-alanine in the cytosol. Hydrolysis of L-alanyl-L-leucine (EC 3.4.11.23), encoded by SPAF_RS04395 or WP_013903404.1 or SPAF_RS08380.
- L-alanyl-L-threonine + H2O <-> L-threonine + L-alanine in the cytosol. Hydrolysis of L-alanyl-L-threonine (EC 3.4.11.23), encoded by SPAF_RS04395 or WP_013903404.1 or SPAF_RS08380.
- L-methionyl-L-alanine + H2O <-> L-alanine + L-methionine in the cytosol. Hydrolysis of L-methionyl-L-alanine (EC 3.4.11.23), encoded by WP_013903404.1 or SPAF_RS04395 or SPAF_RS08380.
- Glycyl-L-methionine + H2O <-> L-methionine + Glycine in the cytosol. Hydrolysis of Glycyl-L-methionine (EC 3.4.11.23), encoded by WP_013903404.1 or SPAF_RS04395 or SPAF_RS08380.
- Glycyl-L-asparagine + H2O <-> L-asparagine + Glycine in the cytosol. Hydrolysis of Glycyl-L-asparagine (EC 3.4.11.23), encoded by WP_013903404.1 or SPAF_RS04395 or SPAF_RS08380.
- Glycyl-L-aspartate + H2O <-> L-aspartate + Glycine in the cytosol. Hydrolysis of Glycyl-L-aspartate (EC 3.4.11.23), encoded by WP_013903404.1 or SPAF_RS04395 or SPAF_RS08380.
- Glycyl-L-glutamine + H2O <-> L-glutamine + Glycine in the cytosol. Hydrolysis of Glycyl-L-glutamine (EC 3.4.11.23), encoded by SPAF_RS04395 or WP_013903404.1 or SPAF_RS08380.
- Glycyl-L-glutamate + H2O <-> L-glutamate + Glycine in the cytosol. Hydrolysis of Glycyl-L-glutamate (EC 3.4.11.23), encoded by SPAF_RS04395 or WP_013903404.1 or SPAF_RS08380.
- Glycyl-L-tyrosine + H2O <-> L-tyrosine + Glycine in the cytosol. Hydrolysis of Glycyl-L-tyrosine (EC 3.4.11.23), encoded by SPAF_RS04395 or WP_013903404.1 or SPAF_RS08380.
- Gly-Cys + H2O -> L-cysteine + Glycine in the cytosol. Gly-Cys aminopeptidase, encoded by WP_013903404.1 or SPAF_RS04395 or SPAF_RS08380.